Cardiolipin Biosynthesis CL(i-14:0/i-12:0/a-15:0/i-15:0)[rac] (SMP0377167)

Organism: Homo sapiens
Category: Metabolite Pathway / Metabolic

Description:
Cardiolipin (CL) is an important component of the inner mitochondrial membrane where it constitutes about 20% of the total lipid composition. It is essential for the optimal function of numerous enzymes that are involved in mitochondrial energy metabolism (Wikipedia). Cardiolipin biosynthesis occurs mainly in the mitochondria, but there also exists an alternative synthesis route for CDP-diacylglycerol that takes place in the endoplasmic reticulum. This second route may supplement this pathway. All membrane-localized enzymes are coloured dark green in the image. First, dihydroxyacetone phosphate (or glycerone phosphate) from glycolysis is used by the cytosolic enzyme glycerol-3-phosphate dehydrogenase [NAD(+)] to synthesize sn-glycerol 3-phosphate. Second, the mitochondrial outer membrane enzyme glycerol-3-phosphate acyltransferase esterifies an acyl-group to the sn-1 position of sn-glycerol 3-phosphate to form 1-acyl-sn-glycerol 3-phosphate (lysophosphatidic acid or LPA). Third, the enzyme 1-acyl-sn-glycerol-3-phosphate acyltransferase converts LPA into phosphatidic acid (PA or 1,2-diacyl-sn-glycerol 3-phosphate) by esterifying an acyl-group to the sn-2 position of the glycerol backbone. PA is then transferred to the inner mitochondrial membrane to continue cardiolipin synthesis. Fourth, magnesium-dependent phosphatidate cytidylyltransferase catalyzes the conversion of PA into CDP-diacylglycerol. Fifth, CDP-diacylglycerol--glycerol-3-phosphate 3-phosphatidyltransferase synthesizes phosphatidylglycerophosphate (PGP). Sixth, phosphatidylglycerophosphatase and protein-tyrosine phosphatase dephosphorylates PGP to form phosphatidylglycerol (PG). Last, cardiolipin synthase catalyzes the synthesis of cardiolipin by transferring a phosphatidyl group from a second CDP-diacylglycerol to PG. It requires a divalent metal cation cofactor.

Reactions among these elements:
1. Dihydroxyacetone phosphate + NADH => Glycerol 3-phosphate + NAD; enzyme: Glycerol-3-phosphate dehydrogenase [NAD(+)], cytoplasmic (GPD1)
2. Isotetradecanoyl-CoA + Glycerol 3-phosphate => Coenzyme A + LysoPA(i-14:0/0:0); enzyme: Glycerol-3-phosphate acyltransferase (GPAM)
3. LysoPA(i-14:0/0:0) + Isododecanoyl-CoA => PA(i-14:0/i-12:0) + Coenzyme A; enzyme: 1-Acyl-sn-glycerol-3-phosphate acyltransferase epsilon (AGPAT5)
4. Cytidine triphosphate + PA(i-14:0/i-12:0) => Pyrophosphate + CDP-DG(i-14:0/i-12:0); enzyme: Phosphatidate cytidylyltransferase 2 (CDS2)
5. CDP-DG(i-14:0/i-12:0) + Glycerol 3-phosphate => PGP(i-14:0/i-12:0) + Cytidine monophosphate; enzyme: CDP-diacylglycerol--glycerol-3-phosphate 3-phosphatidyltransferase, mitochondrial (PGS1)

Proteins:
Glycerol-3-phosphate dehydrogenase [NAD(+)], cytoplasmic (GPD1, P21695); 1-Acyl-sn-glycerol-3-phosphate acyltransferase epsilon (AGPAT5, Q9NUQ2); Phosphatidate cytidylyltransferase 2 (CDS2, O95674); CDP-diacylglycerol--glycerol-3-phosphate 3-phosphatidyltransferase, mitochondrial (PGS1, Q32NB8); Phosphatidylglycerophosphatase and protein-tyrosine phosphatase 1 (PTPMT1, Q8WUK0); Cardiolipin synthase (CRLS1, Q9UJA2); Glycerol-3-phosphate acyltransferase

Genes in the diagram:
GPAM

Metabolites:
CDP-DG(a-15:0/i-15:0); CDP-DG(i-14:0/i-12:0); Coenzyme A; Cytidine monophosphate; Cytidine triphosphate; Dihydroxyacetone phosphate; Glycerol 3-phosphate; Hydrogen Ion; Isododecanoyl-CoA; Isotetradecanoyl-CoA; LysoPA(i-14:0/0:0); NAD; NADH; PA(i-14:0/i-12:0); PG(16:0/16:0); PGP(i-14:0/i-12:0); Phosphate; Pyrophosphate; Water

References:
PMID 16678169, PMID 21173190, PMID 22409430, PMID 16460752, PMID 24549054, PMID 7772607, PMID 14702039, PMID 17974005